Pathway: Mismatch repair - Methylomonas sp. EFPC3
KEGG pathway meec03430
Organism: Methylomonas sp. EFPC3 (Prokaryotes > Bacteria > other Gammaproteobacteria > Methylomonas)
Genes are placed on KEGG's reference pathway by orthology. The organism may not use every step.
Only part of this genome's gene assignments is listed here.
Class: Genetic Information Processing > Replication and repair

DNA mismatch repair (MMR) is a highly conserved biological pathway that plays a key role in maintaining genomic stability. MMR corrects DNA mismatches generated during DNA replication, thereby preventing mutations from becoming permanent in dividing cells. MMR also suppresses homologous recombination and was recently shown to play a role in DNA damage signaling. Defects in MMR are associated with genome-wide instability, predisposition to certain types of cancer including HNPCC, resistance to certain chemotherapeutic agents, and abnormalities in meiosis and sterility in mammalian systems. The Escherichia coli MMR pathway has been extensively studied and is well characterized. In E. coli, the mismatch-activated MutS-MutL-ATP complex licenses MutH to incise the nearest unmethylated GATC sequence. UvrD and an exonuclease generate a gap. This gap is filled by pol III and DNA ligase. The GATC sites are then methylated by Dam. Several human MMR proteins have been identified based on their homology to E. coli MMR proteins. These include human homologs of MutS and MutL. Although E. coli MutS and MutL proteins are homodimers, human MutS and MutL homologs are heterodimers. The role of hemimethylated dGATC sites as a signal for strand discrimination is not conserved from E. coli to human. Human MMR is presumed to be nick-directed in vivo, and is thought to discriminate daughter and template strands using a strand-specific nick.

## Genes
sbcB (PL263_05325): exodeoxyribonuclease I [K01141; EC 3.1.11.1]
PL263_06225: helix-hairpin-helix domain-containing protein [K01972; EC 6.5.1.2]
dnaE (PL263_01295): DNA polymerase III subunit alpha [K02337; EC 2.7.7.7]
dnaN (PL263_14580): DNA polymerase III subunit beta [K02338; EC 2.7.7.7]
holA (PL263_19810): DNA polymerase III subunit delta [K02340; EC 2.7.7.7]
dnaX (PL263_17090): DNA polymerase III subunit gamma/tau [K02343; EC 2.7.7.7]
mutS (PL263_03395): DNA mismatch repair protein MutS [K03555]
mutL (PL263_02425): DNA mismatch repair protein MutL [K03572]
xseA (PL263_03110): exodeoxyribonuclease VII large subunit [K03601; EC 3.1.11.6]
PL263_08990: exodeoxyribonuclease VII small subunit [K03602; EC 3.1.11.6]
uvrD (PL263_08535): ATP-dependent DNA helicase UvrD/PcrA/SRS2 [K03657; EC 5.6.2.4]
recJ (PL263_05670): single-stranded-DNA-specific exonuclease [K07462; EC 3.1.-.-]
